# Fatty acid metabolism - Agromyces archimandritae
KEGG pathway aarc01212
Organism: Agromyces archimandritae (Prokaryotes > Bacteria > Actinomycetota > Agromyces)
Projected from a reference pathway through KEGG orthologs, so not all of it need apply to this organism.
Class: Pathway map

## beta-Oxidation (module M00087, complete in this genome)
(1) Palmitoyl-CoA => trans-Hexadec-2-enoyl-CoA. Palmitoyl-CoA + FAD <=> trans-Hexadec-2-enoyl-CoA + FADH2 (R01279, EC 1.3.3.6, 1.3.8.7, 1.3.8.8). Catalysed by acyl-CoA oxidase: G127AT_05115; acyl-CoA dehydrogenase: G127AT_04285, G127AT_07380, G127AT_07510, G127AT_10730; long-chain-acyl-CoA dehydrogenase: G127AT_10735.
(2) trans-Hexadec-2-enoyl-CoA <=> (S)-3-Hydroxyhexadecanoyl-CoA. (S)-3-Hydroxyhexadecanoyl-CoA <=> trans-Hexadec-2-enoyl-CoA + H2O (R04738, EC 4.2.1.17). Catalysed by 3-hydroxyacyl-CoA dehydrogenase / enoyl-CoA hydratase / 3-hydroxybutyryl-CoA epimerase: G127AT_10745.
(3) (S)-3-Hydroxyhexadecanoyl-CoA <=> 3-Oxopalmitoyl-CoA. (S)-3-Hydroxyhexadecanoyl-CoA + NAD+ <=> 3-Oxopalmitoyl-CoA + NADH + H+ (R04737, EC 1.1.1.35). Catalysed by 3-hydroxyacyl-CoA dehydrogenase: G127AT_06120; 3-hydroxyacyl-CoA dehydrogenase / enoyl-CoA hydratase / 3-hydroxybutyryl-CoA epimerase: G127AT_10745.
(4) 3-Oxopalmitoyl-CoA <=> Tetradecanoyl-CoA + Acetyl-CoA. Tetradecanoyl-CoA + Acetyl-CoA <=> CoA + 3-Oxopalmitoyl-CoA (R03991, EC 2.3.1.16). Catalysed by acetyl-CoA acyltransferase: G127AT_03750, G127AT_15180.
(5) Tetradecanoyl-CoA => trans-Tetradec-2-enoyl-CoA. Tetradecanoyl-CoA + FAD <=> trans-Tetradec-2-enoyl-CoA + FADH2 (R03990, EC 1.3.3.6, 1.3.8.7, 1.3.8.8). Catalysed by acyl-CoA oxidase: G127AT_05115; acyl-CoA dehydrogenase: G127AT_04285, G127AT_07380, G127AT_07510, G127AT_10730; long-chain-acyl-CoA dehydrogenase: G127AT_10735.
(6) trans-Tetradec-2-enoyl-CoA <=> (S)-3-Hydroxytetradecanoyl-CoA. (S)-3-Hydroxytetradecanoyl-CoA <=> trans-Tetradec-2-enoyl-CoA + H2O (R04740, EC 4.2.1.17). Catalysed by 3-hydroxyacyl-CoA dehydrogenase / enoyl-CoA hydratase / 3-hydroxybutyryl-CoA epimerase: G127AT_10745.
(7) (S)-3-Hydroxytetradecanoyl-CoA <=> 3-Oxotetradecanoyl-CoA. (S)-3-Hydroxytetradecanoyl-CoA + NAD+ <=> 3-Oxotetradecanoyl-CoA + NADH (R04739, EC 1.1.1.35). Catalysed by 3-hydroxyacyl-CoA dehydrogenase: G127AT_06120; 3-hydroxyacyl-CoA dehydrogenase / enoyl-CoA hydratase / 3-hydroxybutyryl-CoA epimerase: G127AT_10745.
(8) 3-Oxotetradecanoyl-CoA <=> Lauroyl-CoA + Acetyl-CoA. Lauroyl-CoA + Acetyl-CoA <=> CoA + 3-Oxotetradecanoyl-CoA (R03858, EC 2.3.1.16). Catalysed by acetyl-CoA acyltransferase: G127AT_03750, G127AT_15180.
(9) Lauroyl-CoA => 2-trans-Dodecenoyl-CoA. Lauroyl-CoA + FAD <=> 2-trans-Dodecenoyl-CoA + FADH2 (R03857, EC 1.3.3.6, 1.3.8.7, 1.3.8.8). Catalysed by acyl-CoA oxidase: G127AT_05115; acyl-CoA dehydrogenase: G127AT_04285, G127AT_07380, G127AT_07510, G127AT_10730; long-chain-acyl-CoA dehydrogenase: G127AT_10735.
(10) 2-trans-Dodecenoyl-CoA <=> (S)-3-Hydroxydodecanoyl-CoA. (S)-3-Hydroxydodecanoyl-CoA <=> 2-trans-Dodecenoyl-CoA + H2O (R04170, EC 4.2.1.17). Catalysed by 3-hydroxyacyl-CoA dehydrogenase / enoyl-CoA hydratase / 3-hydroxybutyryl-CoA epimerase: G127AT_10745.
(11) (S)-3-Hydroxydodecanoyl-CoA <=> 3-Oxododecanoyl-CoA. (S)-3-Hydroxydodecanoyl-CoA + NAD+ <=> 3-Oxododecanoyl-CoA + NADH + H+ (R04741, EC 1.1.1.35). Catalysed by 3-hydroxyacyl-CoA dehydrogenase: G127AT_06120; 3-hydroxyacyl-CoA dehydrogenase / enoyl-CoA hydratase / 3-hydroxybutyryl-CoA epimerase: G127AT_10745.
(12) 3-Oxododecanoyl-CoA <=> Decanoyl-CoA + Acetyl-CoA. Decanoyl-CoA + Acetyl-CoA <=> CoA + 3-Oxododecanoyl-CoA (R04742, EC 2.3.1.16). Catalysed by acetyl-CoA acyltransferase: G127AT_03750, G127AT_15180.
(13) Decanoyl-CoA => trans-Dec-2-enoyl-CoA. Decanoyl-CoA + FAD <=> trans-Dec-2-enoyl-CoA + FADH2 (R04754, EC 1.3.3.6, 1.3.8.7, 1.3.8.8). Catalysed by acyl-CoA oxidase: G127AT_05115; acyl-CoA dehydrogenase: G127AT_04285, G127AT_07380, G127AT_07510, G127AT_10730; long-chain-acyl-CoA dehydrogenase: G127AT_10735.
(14) trans-Dec-2-enoyl-CoA <=> (S)-Hydroxydecanoyl-CoA. (S)-Hydroxydecanoyl-CoA <=> trans-Dec-2-enoyl-CoA + H2O (R04744, EC 4.2.1.17). Catalysed by 3-hydroxyacyl-CoA dehydrogenase / enoyl-CoA hydratase / 3-hydroxybutyryl-CoA epimerase: G127AT_10745.
(15) (S)-Hydroxydecanoyl-CoA <=> 3-Oxodecanoyl-CoA. (S)-Hydroxydecanoyl-CoA + NAD+ <=> 3-Oxodecanoyl-CoA + NADH + H+ (R04743, EC 1.1.1.35). Catalysed by 3-hydroxyacyl-CoA dehydrogenase: G127AT_06120.
(16) 3-Oxodecanoyl-CoA <=> Octanoyl-CoA + Acetyl-CoA. Octanoyl-CoA + Acetyl-CoA <=> CoA + 3-Oxodecanoyl-CoA (R03778, EC 2.3.1.16). Catalysed by acetyl-CoA acyltransferase: G127AT_03750, G127AT_15180.
(17) Octanoyl-CoA => trans-Oct-2-enoyl-CoA. Octanoyl-CoA + FAD <=> trans-Oct-2-enoyl-CoA + FADH2 (R03777, EC 1.3.3.6, 1.3.8.7, 1.3.8.8). Catalysed by acyl-CoA oxidase: G127AT_05115; acyl-CoA dehydrogenase: G127AT_04285, G127AT_07380, G127AT_07510, G127AT_10730; long-chain-acyl-CoA dehydrogenase: G127AT_10735.
(18) trans-Oct-2-enoyl-CoA <=> (S)-3-Hydroxyoctanoyl-CoA. (S)-3-Hydroxyoctanoyl-CoA <=> trans-Oct-2-enoyl-CoA + H2O (R04746, EC 4.2.1.17). Catalysed by 3-hydroxyacyl-CoA dehydrogenase / enoyl-CoA hydratase / 3-hydroxybutyryl-CoA epimerase: G127AT_10745.
(19) (S)-3-Hydroxyoctanoyl-CoA <=> 3-Oxooctanoyl-CoA. (S)-3-Hydroxyoctanoyl-CoA + NAD+ <=> 3-Oxooctanoyl-CoA + NADH + H+ (R04745, EC 1.1.1.35). Catalysed by 3-hydroxyacyl-CoA dehydrogenase: G127AT_06120; 3-hydroxyacyl-CoA dehydrogenase / enoyl-CoA hydratase / 3-hydroxybutyryl-CoA epimerase: G127AT_10745.
(20) 3-Oxooctanoyl-CoA <=> Hexanoyl-CoA + Acetyl-CoA. Hexanoyl-CoA + Acetyl-CoA <=> CoA + 3-Oxooctanoyl-CoA (R04747, EC 2.3.1.16). Catalysed by acetyl-CoA acyltransferase: G127AT_03750, G127AT_15180.
(21) Hexanoyl-CoA => trans-Hex-2-enoyl-CoA. Hexanoyl-CoA + FAD <=> trans-Hex-2-enoyl-CoA + FADH2 (R04751, EC 1.3.3.6, 1.3.8.7, 1.3.8.8). Catalysed by acyl-CoA oxidase: G127AT_05115; acyl-CoA dehydrogenase: G127AT_04285, G127AT_07380, G127AT_07510, G127AT_10730; long-chain-acyl-CoA dehydrogenase: G127AT_10735.
(22) trans-Hex-2-enoyl-CoA <=> (S)-Hydroxyhexanoyl-CoA. (S)-Hydroxyhexanoyl-CoA <=> trans-Hex-2-enoyl-CoA + H2O (R04749, EC 4.2.1.17). Catalysed by 3-hydroxyacyl-CoA dehydrogenase / enoyl-CoA hydratase / 3-hydroxybutyryl-CoA epimerase: G127AT_10745.
(23) (S)-Hydroxyhexanoyl-CoA <=> 3-Oxohexanoyl-CoA. (S)-Hydroxyhexanoyl-CoA + NAD+ <=> 3-Oxohexanoyl-CoA + NADH + H+ (R04748, EC 1.1.1.35). Catalysed by 3-hydroxyacyl-CoA dehydrogenase: G127AT_06120; 3-hydroxyacyl-CoA dehydrogenase / enoyl-CoA hydratase / 3-hydroxybutyryl-CoA epimerase: G127AT_10745.
(24) 3-Oxohexanoyl-CoA <=> Butanoyl-CoA + Acetyl-CoA. Acetyl-CoA + Butanoyl-CoA <=> CoA + 3-Oxohexanoyl-CoA (R01177, EC 2.3.1.16, 2.3.1.9). Catalysed by acetyl-CoA C-acetyltransferase: G127AT_02490, G127AT_07410, G127AT_10740; acetyl-CoA acyltransferase: G127AT_03750, G127AT_15180.
(25) Butanoyl-CoA <=> Crotonoyl-CoA. Butanoyl-CoA + FAD <=> FADH2 + Crotonoyl-CoA (R01175, EC 1.3.3.6, 1.3.8.7). Catalysed by acyl-CoA oxidase: G127AT_05115; acyl-CoA dehydrogenase: G127AT_04285, G127AT_07380, G127AT_07510, G127AT_10730.
(26) Crotonoyl-CoA <=> (S)-3-Hydroxybutanoyl-CoA. (S)-3-Hydroxybutanoyl-CoA <=> Crotonoyl-CoA + H2O (R03026, EC 4.2.1.17). Catalysed by 3-hydroxyacyl-CoA dehydrogenase / enoyl-CoA hydratase / 3-hydroxybutyryl-CoA epimerase: G127AT_10745.
(27) (S)-3-Hydroxybutanoyl-CoA <=> Acetoacetyl-CoA. (S)-3-Hydroxybutanoyl-CoA + NAD+ <=> Acetoacetyl-CoA + NADH + H+ (R01975, EC 1.1.1.35). Catalysed by 3-hydroxyacyl-CoA dehydrogenase: G127AT_06120; 3-hydroxyacyl-CoA dehydrogenase / enoyl-CoA hydratase / 3-hydroxybutyryl-CoA epimerase: G127AT_10745.
(28) Acetoacetyl-CoA <=> Acetyl-CoA. 2 Acetyl-CoA <=> CoA + Acetoacetyl-CoA (R00238, EC 2.3.1.16, 2.3.1.9). Catalysed by acetyl-CoA C-acetyltransferase: G127AT_02490, G127AT_07410, G127AT_10740; acetyl-CoA acyltransferase: G127AT_03750, G127AT_15180.

## Fatty acid biosynthesis, initiation (module M00082, partly present)
(1) Acetyl-CoA => Malonyl-CoA. ATP + Acetyl-CoA + HCO3- <=> ADP + Orthophosphate + Malonyl-CoA (R00742, EC 6.4.1.2). Catalysed by acetyl-CoA/propionyl-CoA/long-chain acyl-CoA carboxylase, biotin carboxylase, biotin carboxyl carrier protein: G127AT_03515, G127AT_13950.
(2) Malonyl-CoA => Malonyl-[acyl-carrier protein]. Malonyl-CoA + Acyl-carrier protein <=> CoA + Malonyl-[acyl-carrier protein] (R01626, EC 2.3.1.39). Catalysed by [acyl-carrier-protein] S-malonyltransferase: G127AT_00710.
(3) From the substrate of step 1: Acetyl-CoA => Acetyl-[acyl-carrier protein]. Reaction R01624. No gene is listed for this step.
(4) Acetyl-[acyl-carrier protein] + Malonyl-[acyl-carrier protein] => Acetoacetyl-[acp]. Acetyl-[acyl-carrier protein] + Malonyl-[acyl-carrier protein] <=> Acetoacetyl-[acp] + CO2 + Acyl-carrier protein (R04355, EC 2.3.1.179). Catalysed by 3-oxoacyl-[acyl-carrier-protein] synthase II: G127AT_00725.
- Alternative to steps 3-4: Acetyl-CoA + Malonyl-[acyl-carrier protein] => Acetoacetyl-[acp]. Acetyl-CoA + Malonyl-[acyl-carrier protein] <=> Acetoacetyl-[acp] + CoA + CO2 (R10707, EC 2.3.1.180). Catalysed by 3-oxoacyl-[acyl-carrier-protein] synthase III: G127AT_00715.

## Further reactions
- Acetoacetyl-[acp] => (3R)-3-Hydroxybutanoyl-[acyl-carrier protein]. (3R)-3-Hydroxybutanoyl-[acyl-carrier protein] + NADP+ <=> Acetoacetyl-[acp] + NADPH + H+ (R04533, EC 1.1.1.100). Catalysed by 3-oxoacyl-[acyl-carrier protein] reductase: G127AT_00165, G127AT_05375, G127AT_05510, G127AT_07480.
- Butyryl-[acp] + Malonyl-[acyl-carrier protein] => 3-Oxohexanoyl-[acp]. Butyryl-[acp] + Malonyl-[acyl-carrier protein] <=> 3-Oxohexanoyl-[acp] + CO2 + Acyl-carrier protein (R04952, EC 2.3.1.179). Catalysed by 3-oxoacyl-[acyl-carrier-protein] synthase II: G127AT_00725.
- 3-Oxohexanoyl-[acp] => (3R)-3-Hydroxyhexanoyl-[acyl-carrier protein]. (3R)-3-Hydroxyhexanoyl-[acyl-carrier protein] + NADP+ <=> 3-Oxohexanoyl-[acp] + NADPH + H+ (R04953, EC 1.1.1.100). Catalysed by 3-oxoacyl-[acyl-carrier protein] reductase: G127AT_00165, G127AT_05375, G127AT_05510, G127AT_07480.
- Hexanoyl-[acp] + Malonyl-[acyl-carrier protein] => 3-Oxooctanoyl-[acp]. Hexanoyl-[acp] + Malonyl-[acyl-carrier protein] <=> 3-Oxooctanoyl-[acp] + CO2 + Acyl-carrier protein (R04957, EC 2.3.1.179). Catalysed by 3-oxoacyl-[acyl-carrier-protein] synthase II: G127AT_00725.
- 3-Oxooctanoyl-[acp] => (3R)-3-Hydroxyoctanoyl-[acyl-carrier protein]. (3R)-3-Hydroxyoctanoyl-[acyl-carrier protein] + NADP+ <=> 3-Oxooctanoyl-[acp] + NADPH + H+ (R04536, EC 1.1.1.100). Catalysed by 3-oxoacyl-[acyl-carrier protein] reductase: G127AT_00165, G127AT_05375, G127AT_05510, G127AT_07480.
- Octanoyl-[acp] + Malonyl-[acyl-carrier protein] => 3-Oxodecanoyl-[acp]. Octanoyl-[acp] + Malonyl-[acyl-carrier protein] <=> 3-Oxodecanoyl-[acp] + CO2 + Acyl-carrier protein (R04960, EC 2.3.1.179). Catalysed by 3-oxoacyl-[acyl-carrier-protein] synthase II: G127AT_00725.
- 3-Oxodecanoyl-[acp] => (3R)-3-Hydroxydecanoyl-[acyl-carrier protein]. (3R)-3-Hydroxydecanoyl-[acyl-carrier protein] + NADP+ <=> 3-Oxodecanoyl-[acp] + NADPH (R04534, EC 1.1.1.100). Catalysed by 3-oxoacyl-[acyl-carrier protein] reductase: G127AT_00165, G127AT_05375, G127AT_05510, G127AT_07480.
- Decanoyl-[acp] + Malonyl-[acyl-carrier protein] => 3-Oxododecanoyl-[acp]. Decanoyl-[acp] + Malonyl-[acyl-carrier protein] <=> 3-Oxododecanoyl-[acp] + CO2 + Acyl-carrier protein (R04963, EC 2.3.1.179). Catalysed by 3-oxoacyl-[acyl-carrier-protein] synthase II: G127AT_00725.
- 3-Oxododecanoyl-[acp] => (3R)-3-Hydroxydodecanoyl-[acyl-carrier protein]. (3R)-3-Hydroxydodecanoyl-[acyl-carrier protein] + NADP+ <=> 3-Oxododecanoyl-[acp] + NADPH + H+ (R04964, EC 1.1.1.100). Catalysed by 3-oxoacyl-[acyl-carrier protein] reductase: G127AT_00165, G127AT_05375, G127AT_05510, G127AT_07480.
- Dodecanoyl-[acyl-carrier protein] + Malonyl-[acyl-carrier protein] => 3-Oxotetradecanoyl-[acp]. Dodecanoyl-[acyl-carrier protein] + Malonyl-[acyl-carrier protein] <=> 3-Oxotetradecanoyl-[acp] + CO2 + Acyl-carrier protein (R04726, EC 2.3.1.179). Catalysed by 3-oxoacyl-[acyl-carrier-protein] synthase II: G127AT_00725.
- 3-Oxotetradecanoyl-[acp] => (3R)-3-Hydroxytetradecanoyl-[acyl-carrier protein]. (3R)-3-Hydroxytetradecanoyl-[acyl-carrier protein] + NADP+ <=> 3-Oxotetradecanoyl-[acp] + NADPH + H+ (R04566, EC 1.1.1.100). Catalysed by 3-oxoacyl-[acyl-carrier protein] reductase: G127AT_00165, G127AT_05375, G127AT_05510, G127AT_07480.
- Tetradecanoyl-[acp] + Malonyl-[acyl-carrier protein] => 3-Oxohexadecanoyl-[acp]. Tetradecanoyl-[acp] + Malonyl-[acyl-carrier protein] <=> 3-Oxohexadecanoyl-[acp] + CO2 + Acyl-carrier protein (R04968, EC 2.3.1.179). Catalysed by 3-oxoacyl-[acyl-carrier-protein] synthase II: G127AT_00725.
- 3-Oxohexadecanoyl-[acp] => (3R)-3-Hydroxypalmitoyl-[acyl-carrier protein]. (3R)-3-Hydroxypalmitoyl-[acyl-carrier protein] + NADP+ <=> 3-Oxohexadecanoyl-[acp] + NADPH + H+ (R04543, EC 1.1.1.100). Catalysed by 3-oxoacyl-[acyl-carrier protein] reductase: G127AT_00165, G127AT_05375, G127AT_05510, G127AT_07480.
- (6Z,9Z,12Z,15Z,18Z,21Z)-Tetracosahexaenoyl-CoA => (2E,6Z,9Z,12Z,15Z,18Z,21Z)-Tetracosaheptaenoyl-CoA. (6Z,9Z,12Z,15Z,18Z,21Z)-Tetracosahexaenoyl-CoA + Oxygen <=> (2E,6Z,9Z,12Z,15Z,18Z,21Z)-Tetracosaheptaenoyl-CoA + Hydrogen peroxide (R07934, EC 1.3.3.6). Catalysed by acyl-CoA oxidase: G127AT_05115.
- (6Z,9Z,12Z,15Z,18Z)-Tetracosapentaenoyl-CoA => (2E,6Z,9Z,12Z,15Z,18Z)-Tetracosahexaenoyl-CoA. (6Z,9Z,12Z,15Z,18Z)-Tetracosapentaenoyl-CoA + Oxygen <=> (2E,6Z,9Z,12Z,15Z,18Z)-Tetracosahexaenoyl-CoA + Hydrogen peroxide (R07950, EC 1.3.3.6). Catalysed by acyl-CoA oxidase: G127AT_05115.
- Hexadecanoic acid => Palmitoyl-CoA. ATP + Hexadecanoic acid + CoA <=> AMP + Palmitoyl-CoA + Diphosphate (R01280, EC 6.2.1.3). Catalysed by long-chain-fatty-acid---CoA ligase: G127AT_01265, G127AT_07375, G127AT_08170, G127AT_12695.
- Hexadecanoyl-[acp] => 3-Oxostearoyl-[acp]. Hexadecanoyl-[acp] + Malonyl-[acyl-carrier protein] <=> 3-Oxostearoyl-[acp] + Acyl-carrier protein + CO2 (R07762, EC 2.3.1.179). Catalysed by 3-oxoacyl-[acyl-carrier-protein] synthase II: G127AT_00725.
- 3-Oxostearoyl-[acp] => (3R)-3-Hydroxyoctadecanoyl-[acyl-carrier protein]. 3-Oxostearoyl-[acp] + NADPH + H+ <=> (3R)-3-Hydroxyoctadecanoyl-[acyl-carrier protein] + NADP+ (R07763, EC 1.1.1.100). Catalysed by 3-oxoacyl-[acyl-carrier protein] reductase: G127AT_00165, G127AT_05375, G127AT_05510, G127AT_07480.

## Modules complete in this genome
- beta-Oxidation, acyl-CoA synthesis (M00086)
- beta-Oxidation (M00087)
